EMBL GEMs Actinomyces hongkongensis HKU8: Fatty acid activation
Organism: Actinomyces hongkongensis HKU8
3 reactions and 3 genes.
The model file names no subsystems; reactions are grouped by the subsystem or pathway that their identifiers have in BiGG, VMH, KEGG or MetaCyc, so a group may be only a fragment of its pathway.

reaction | equation | compartment | EC | gene rule | PMID
FACOAL160: Fatty acid  CoA ligase  hexadecanoate | ATP + Coenzyme A + Hexadecanoate (n-C16:0) => AMP + Palmitoyl-CoA (n-C16:0CoA) + Diphosphate | cytosol | 6.2.1.3 | WP_009399696.1 or WP_009743070.1 or WP_009743189.1 | -
FACOAL161: Fatty acid  CoA ligase  hexadecenoate | ATP + Coenzyme A + Hexadecenoate (n-C16:1) => AMP + Hexadecenoyl-CoA (n-C16:1CoA) + Diphosphate | cytosol | - | WP_009743070.1 | -
FACOAL181: Fatty acid  CoA ligase  octadecenoate | ATP + Coenzyme A + Octadecenoate (n-C18:1) => AMP + Octadecenoyl-CoA (n-C18:1CoA) + Diphosphate | cytosol | - | WP_009743070.1 | -